Naphthalene degradation in Janthinobacterium sp. (strain Marseille)
Subsystem of Path2Models BMID000000140217, a genome-scale metabolic model of Janthinobacterium sp. (strain Marseille). It holds 3 reactions and 3 genes.
The model assigns no subsystems; reactions are grouped by the KEGG pathway of their KEGG reaction, so a group may be only a fragment of its pathway. Arrows are two-way because the pipeline did not curate directions.

reaction | equation | compartment | EC | gene rule | PMID
MNXR16994_i: 1-hydroxymethylnaphthalene:NAD+ oxidoreductase | H(+) + NADH(2-) + 1-naphthaldehyde <=> (1-naphthyl)methanol + NAD(+) | intracellular | 1.1.1.1 | mma_0221 or mma_1172 | -
MNXR12173_i: (2-naphthyl)methanol:NAD+ oxidoreductase | H(+) + NADH(2-) + 2-naphthaldehyde <=> (2-naphthyl)methanol + NAD(+) | intracellular | 1.1.1.1, 1.1.1.90 | mma_0221 or mma_1172 | -
MNXR9061_i: 2-hydroxy-2H-chromene-2-carboxylate---(3E)-4-(2-hydroxyphenyl)-2-oxobut-3-enoate isomerase | 2-hydroxychromene-2-carboxylate <=> (3E)-4-(2-hydroxyphenyl)-2-oxobut-3-enoate | intracellular | 5.99.1.4 | MetaCyc_GJ8U_2946_MONOMER | -